A KEGG organism pathway
Organism: Nonlabens sp. MIC269 (Prokaryotes > Bacteria > Bacteroidota > Nonlabens)
The steps and any description are KEGG's general ones. This genome's genes are matched to them by orthology.

[Reactions]
- gamma-L-Glutamyl-L-cysteine => Glutathione. ATP + gamma-L-Glutamyl-L-cysteine + Glycine <=> ADP + Orthophosphate + Glutathione (R00497, EC 6.3.2.3). Catalysed by glutathione synthase: AAT17_00915.
- NADPH + Glutathione disulfide => NADP+ + Glutathione. 2 Glutathione + NADP+ <=> Glutathione disulfide + NADPH + H+ (R00115, EC 1.8.1.7). Catalysed by glutathione reductase (NADPH): AAT17_05970.
- Cys-Gly => Glycine + L-Cysteine. Cys-Gly + H2O <=> L-Cysteine + Glycine (R00899, EC 3.4.11.2, 3.4.13.-). Catalysed by aminopeptidase N: AAT17_10970; dipeptidase D: AAT17_01625.
- R-S-Cysteinylglycine => S-Substituted L-cysteine + Glycine. R-S-Cysteinylglycine + H2O <=> S-Substituted L-cysteine + Glycine (R04951, EC 3.4.11.2, 3.4.13.-). Catalysed by aminopeptidase N: AAT17_10970; dipeptidase D: AAT17_01625.
- NADP+ => NADPH. Isocitrate + NADP+ <=> 2-Oxoglutarate + CO2 + NADPH + H+ (R00267, EC 1.1.1.42). Catalysed by isocitrate dehydrogenase: AAT17_01610, AAT17_12290.

[Compounds on the reference map, across all species]
NADPH; NADP+; Acetyl-CoA; L-Glutamate; Glycine; Glutathione; Ascorbate; L-Ornithine; L-Cysteine; Glutathione disulfide; Putrescine; L-Amino acid; Spermidine; gamma-L-Glutamyl-L-cysteine; Spermine; RX; Cys-Gly; Cadaverine; 5-Oxoproline; Trypanothione; R-S-Glutathione; Trypanothione disulfide; Bis-gamma-glutamylcystine; (5-L-Glutamyl)-L-amino acid; Dehydroascorbate; S-Substituted L-cysteine; S-Substituted N-acetyl-L-cysteine; R-S-Cysteinylglycine; Glutathionylspermidine; Glutathionylspermine; Bis(glutathionyl)spermine; Bis(glutathionyl)spermine disulfide; Aminopropylcadaverine; Glutathionylaminopropylcadaverine; Homotrypanothione; Homotrypanothione disulfide; Tryparedoxin; Tryparedoxin disulfide

Name of this pathway: Glutathione metabolism - Nonlabens sp. MIC269
KEGG pathway nom00480
Class: Metabolism > Metabolism of other amino acids

[Related pathways]
- Arginine biosynthesis; Alanine, aspartate and glutamate metabolism; Cysteine and methionine metabolism; Cyanoamino acid metabolism
